One subsystem of 241209_NGAM_coef_update_GAM (AzizBenA/iABA974_SoF1_GEM), a genome-scale metabolic model of an organism or community that the file does not name: 3 reactions and 2 genes.
The model file names no subsystems; reactions are grouped by the subsystem or pathway that their identifiers have in BiGG, VMH, KEGG or MetaCyc, so a group may be only a fragment of its pathway.

1. Hydroxymethylglutaryl-CoA lyase, EC 4.1.3.4
   Hydroxymethylglutaryl CoA -> Acetoacetate + Acetyl-CoA  (cytosol)
   Genes: AAFOLC_02845

2. MECDPDH4E
   2-C-methyl-D-erythritol 2,4-cyclodiphosphate + Reduced ferredoxin + H+ <-> Oxidized ferredoxin + 1-hydroxy-2-methyl-2-(E)-butenyl 4-diphosphate + H2O  (cytosol)
   Genes: AAFOLC_03380

3. 2C-methyl-D-erythritol 2,4 cyclodiphosphate dehydratase
   2-C-methyl-D-erythritol 2,4-cyclodiphosphate + NADPH -> 1-hydroxy-2-methyl-2-(E)-butenyl 4-diphosphate + H2O + NADP+  (cytosol)
   Genes: AAFOLC_03380

Subsystem: Terpenoid backbone biosynthesis